Pathway: Microbial metabolism in diverse environments - Halomonas sp. 'Soap Lake #7' (part 3 of 3)
KEGG pathway haso01120
Organism: Halomonas sp. 'Soap Lake #7' (Prokaryotes > Bacteria > other Gammaproteobacteria > Halomonas)
Projected from a reference pathway through KEGG orthologs, so not all of it need apply to this organism.
Only part of this genome's gene assignments is listed here.

[Further reactions]
* Ammonia <=> L-Glutamine. ATP + L-Glutamate + Ammonia <=> ADP + Orthophosphate + L-Glutamine (R00253, EC 6.3.1.2). Catalysed by glutamine synthetase: B2G49_15465, B2G49_20400.
* (S)-Ureidoglycine <=> (S)-Ureidoglycolate. (S)-Ureidoglycine + H2O <=> (S)-Ureidoglycolate + Ammonia (R05554, EC 3.5.3.26). Catalysed by (S)-ureidoglycine aminohydrolase: B2G49_16745.
* (S)-Allantoin <=> (R)(-)-Allantoin (R03925, EC 5.1.99.3). Catalysed by allantoin racemase: B2G49_00435.
* Urate <=> 5-Hydroxyisourate. Urate + NADH + H+ + Oxygen <=> 5-Hydroxyisourate + NAD+ + H2O (R09514, EC 1.14.13.113). Catalysed by FAD-dependent urate hydroxylase: B2G49_02345.
* Acrylic acid <=> Propenoyl-CoA. Acetyl-CoA + Acrylic acid <=> Acetate + Propenoyl-CoA (R05509, EC 2.8.3.12). Catalysed by glutaconate CoA-transferase, subunit A: B2G49_18420; glutaconate CoA-transferase, subunit B: B2G49_18415.
* Acrylic acid <=> Acrylamide. Acrylic acid + Ammonia <=> Acrylamide + H2O (R05551, EC 3.5.1.4). Catalysed by amidase: B2G49_04600, amiE (B2G49_12215).
* 3'-Phosphoadenylyl sulfate <=> Adenylyl sulfate. 3'-Phosphoadenylyl sulfate + H2O <=> Adenylyl sulfate + Orthophosphate (R00508, EC 3.1.3.7). Catalysed by 3'(2'), 5'-bisphosphate nucleotidase: B2G49_04380.
* Anthranilate <=> Anthraniloyl-CoA. ATP + Anthranilate + CoA <=> AMP + Diphosphate + Anthraniloyl-CoA (R00982, EC 6.2.1.32). Catalysed by 2-aminobenzoate-CoA ligase: B2G49_10495.
* Anthraniloyl-CoA <=> 2-Amino-5-oxocyclohex-1-enecarbonyl-CoA. Anthraniloyl-CoA + Oxygen + 2 NADH + 2 H+ <=> 2-Amino-5-oxocyclohex-1-enecarbonyl-CoA + H2O + 2 NAD+ (R03998, EC 1.14.13.40). Catalysed by anthraniloyl-CoA monooxygenase: B2G49_10470.
* Anthraniloyl-CoA <=> 2-Amino-5-oxocyclohex-1-enecarbonyl-CoA. Anthraniloyl-CoA + Oxygen + 2 NADPH + 2 H+ <=> 2-Amino-5-oxocyclohex-1-enecarbonyl-CoA + H2O + 2 NADP+ (R03999, EC 1.14.13.40). Catalysed by anthraniloyl-CoA monooxygenase: B2G49_10470.
* Thiosulfate <=> Sulfite. Thiosulfate + Cyanide ion <=> Sulfite + Thiocyanate (R01931, EC 2.8.1.1). Catalysed by thiosulfate/3-mercaptopyruvate sulfurtransferase: B2G49_04900, B2G49_17245.
* Parapyruvate <=> Pyruvate. Parapyruvate <=> 2 Pyruvate (R00008, EC 4.1.3.17). Catalysed by 4-hydroxy-4-methyl-2-oxoglutarate aldolase: B2G49_17175.
* Carbamoyl phosphate <=> Ammonia + CO2. ATP + Ammonia + HCO3- <=> ADP + Carbamoyl phosphate + H2O (R00150, EC 2.7.2.2). Catalysed by carbamate kinase: B2G49_02120.
* D-Glucose 1-phosphate <=> UDP-glucose. UTP + D-Glucose 1-phosphate <=> Diphosphate + UDP-glucose (R00289, EC 2.7.7.9). Catalysed by UTP--glucose-1-phosphate uridylyltransferase: B2G49_04375.
* UDP-glucose <=> UDP-glucuronate. UDP-glucose + H2O + 2 NAD+ <=> UDP-glucuronate + 2 NADH + 2 H+ (R00286, EC 1.1.1.22). Catalysed by UDPglucose 6-dehydrogenase: B2G49_04180, B2G49_07165.
* 4-Carboxy-4-hydroxy-2-oxoadipate <=> Pyruvate + Oxaloacetate. 4-Carboxy-4-hydroxy-2-oxoadipate <=> Oxaloacetate + Pyruvate (R00350, EC 4.1.3.17). Catalysed by 4-hydroxy-4-methyl-2-oxoglutarate aldolase: B2G49_17175.
* O-Phospho-L-serine <=> L-Serine. O-Phospho-L-serine + H2O <=> L-Serine + Orthophosphate (R00582, EC 3.1.3.3). Catalysed by phosphoserine phosphatase: B2G49_04855.
* (R)-Lactate <=> Pyruvate. (R)-Lactate + NAD+ <=> Pyruvate + NADH + H+ (R00704, EC 1.1.1.28). Catalysed by D-lactate dehydrogenase: B2G49_17920.
* Ethanol <=> Acetaldehyde. Ethanol + NAD+ <=> Acetaldehyde + NADH + H+ (R00754, EC 1.1.1.1). Catalysed by alcohol dehydrogenase: B2G49_18730; S-(hydroxymethyl)glutathione dehydrogenase / alcohol dehydrogenase: B2G49_00945, B2G49_12380; alcohol dehydrogenase, propanol-preferring: B2G49_00630.
* D-Fructose 1-phosphate <=> Glycerone phosphate. D-Fructose 1-phosphate <=> Glycerone phosphate + D-Glyceraldehyde (R02568, EC 4.1.2.13). Catalysed by fructose-bisphosphate aldolase, class II: B2G49_19310.
* beta-D-Glucose <=> beta-D-Glucose 6-phosphate. ATP + beta-D-Glucose <=> ADP + beta-D-Glucose 6-phosphate (R01600, EC 2.7.1.2). Catalysed by glucokinase: B2G49_09530.
* alpha-D-Glucose <=> alpha-D-Glucose 6-phosphate. ATP + alpha-D-Glucose <=> ADP + alpha-D-Glucose 6-phosphate (R01786, EC 2.7.1.2). Catalysed by glucokinase: B2G49_09530.
* D-Glucose 1-phosphate <=> alpha-D-Glucose 6-phosphate (R00959, EC 5.4.2.2). Catalysed by phosphoglucomutase: B2G49_04370; phosphomannomutase / phosphoglucomutase: B2G49_14035.
* Butanoyl-CoA <=> Crotonoyl-CoA. Butanoyl-CoA + NAD+ <=> Crotonoyl-CoA + NADH + H+ (R01171, EC 1.3.1.44). Catalysed by enoyl-[acyl-carrier protein] reductase / trans-2-enoyl-CoA reductase (NAD+): B2G49_02610.
* myo-Inositol <=> 2,4,6/3,5-Pentahydroxycyclohexanone. myo-Inositol + NAD+ <=> 2,4,6/3,5-Pentahydroxycyclohexanone + NADH + H+ (R01183, EC 1.1.1.18). Catalysed by myo-inositol 2-dehydrogenase / D-chiro-inositol 1-dehydrogenase: B2G49_15950.
* 2,4,6/3,5-Pentahydroxycyclohexanone <=> 3D-3,5/4-Trihydroxycyclohexane-1,2-dione. 2,4,6/3,5-Pentahydroxycyclohexanone <=> 3D-3,5/4-Trihydroxycyclohexane-1,2-dione + H2O (R02782, EC 4.2.1.44). Catalysed by inosose dehydratase: B2G49_15915.
* 3D-3,5/4-Trihydroxycyclohexane-1,2-dione <=> 5-Deoxy-D-glucuronate. 3D-3,5/4-Trihydroxycyclohexane-1,2-dione + H2O <=> 5-Deoxy-D-glucuronate (R08603, EC 3.7.1.22). Catalysed by 3D-(3,5/4)-trihydroxycyclohexane-1,2-dione acylhydrolase (decyclizing): B2G49_15920.
* 5-Deoxy-D-glucuronate <=> 2-Deoxy-5-keto-D-gluconic acid (R08503, EC 5.3.1.30). Catalysed by 5-deoxy-glucuronate isomerase: B2G49_15955.
* 2-Deoxy-5-keto-D-gluconic acid <=> 2-Deoxy-5-keto-D-gluconic acid 6-phosphate. 2-Deoxy-5-keto-D-gluconic acid + ATP <=> 2-Deoxy-5-keto-D-gluconic acid 6-phosphate + ADP (R05661, EC 2.7.1.92). Catalysed by 5-dehydro-2-deoxygluconokinase: B2G49_15925.
* Benzoyl phosphate <=> Benzoate. Benzoyl phosphate + H2O <=> Benzoate + Orthophosphate (R01421, EC 3.6.1.7). Catalysed by acylphosphatase: B2G49_07080.
* Pyridoxamine <=> Pyridoxal. Pyridoxamine + H2O + Oxygen <=> Pyridoxal + Ammonia + Hydrogen peroxide (R01710, EC 1.4.3.5). Catalysed by pyridoxamine 5'-phosphate oxidase: B2G49_07345.
* Pyridoxine <=> Pyridoxal. Pyridoxine + Oxygen <=> Pyridoxal + Hydrogen peroxide (R01711, EC 1.4.3.5). Catalysed by pyridoxamine 5'-phosphate oxidase: B2G49_07345.
* L-Homoserine <=> O-Phospho-L-homoserine. ATP + L-Homoserine <=> ADP + O-Phospho-L-homoserine (R01771, EC 2.7.1.39). Catalysed by homoserine kinase type II: B2G49_21560.
* O-Phospho-L-homoserine <=> L-Threonine. O-Phospho-L-homoserine + H2O <=> L-Threonine + Orthophosphate (R01466, EC 4.2.3.1). Catalysed by threonine synthase: B2G49_14140.
* L-Threonine <=> Glycine. L-Threonine <=> Glycine + Acetaldehyde (R00751, EC 4.1.2.48). Catalysed by threonine aldolase: B2G49_01550, B2G49_11270.
* L-Homoserine <=> L-Aspartate 4-semialdehyde. L-Homoserine + NAD+ <=> L-Aspartate 4-semialdehyde + NADH + H+ (R01773, EC 1.1.1.3). Catalysed by homoserine dehydrogenase: B2G49_14145.
* L-Homoserine <=> L-Aspartate 4-semialdehyde. L-Homoserine + NADP+ <=> L-Aspartate 4-semialdehyde + NADPH + H+ (R01775, EC 1.1.1.3). Catalysed by homoserine dehydrogenase: B2G49_14145.
* L-Homoserine <=> O-Succinyl-L-homoserine. Succinyl-CoA + L-Homoserine <=> CoA + O-Succinyl-L-homoserine (R01777, EC 2.3.1.46). Catalysed by homoserine O-acetyltransferase/O-succinyltransferase: B2G49_13065, B2G49_14540.
* (S)-Lactaldehyde <=> (S)-Lactate. (S)-Lactaldehyde + NAD+ + H2O <=> (S)-Lactate + NADH + H+ (R01446, EC 1.2.1.22). Catalysed by lactaldehyde dehydrogenase / glycolaldehyde dehydrogenase: B2G49_01750.
* L-Rhamnonate <=> 2-Dehydro-3-deoxy-L-rhamnonate. L-Rhamnonate <=> 2-Dehydro-3-deoxy-L-rhamnonate + H2O (R03774, EC 4.2.1.90). Catalysed by L-rhamnonate dehydratase: B2G49_01740.
* D-Mannonate <=> D-Fructuronate. D-Mannonate + NAD+ <=> D-Fructuronate + NADH + H+ (R02454, EC 1.1.1.57). Catalysed by fructuronate reductase: B2G49_04635.
* N-Succinyl-LL-2,6-diaminoheptanedioate <=> LL-2,6-Diaminoheptanedioate. N-Succinyl-LL-2,6-diaminoheptanedioate + H2O <=> Succinate + LL-2,6-Diaminoheptanedioate (R02734, EC 3.5.1.18). Catalysed by succinyl-diaminopimelate desuccinylase: B2G49_13970.
* LL-2,6-Diaminoheptanedioate <=> meso-2,6-Diaminoheptanedioate (R02735, EC 5.1.1.7). Catalysed by diaminopimelate epimerase: B2G49_18040.
* meso-2,6-Diaminoheptanedioate <=> L-Lysine. meso-2,6-Diaminoheptanedioate <=> L-Lysine + CO2 (R00451, EC 4.1.1.20). Catalysed by diaminopimelate decarboxylase: B2G49_18045.
* 4-Hydroxy-3-methoxy-benzaldehyde <=> Vanillate. 4-Hydroxy-3-methoxy-benzaldehyde + NAD+ + H2O <=> Vanillate + NADH + H+ (R05699, EC 1.2.1.67). Catalysed by vanillin dehydrogenase: B2G49_18350.
* Vanillate <=> 3,4-Dihydroxybenzoate. Vanillate + Oxygen + NADH + H+ <=> 3,4-Dihydroxybenzoate + NAD+ + H2O + Formaldehyde (R05274, EC 1.14.13.82). Catalysed by vanillate monooxygenase: B2G49_18375.
* D-Fructose <=> D-Fructose 1-phosphate. Protein N(pi)-phospho-L-histidine + D-Fructose <=> Protein histidine + D-Fructose 1-phosphate (R03232, EC 2.7.1.202). Catalysed by fructose PTS system EIIBC or EIIC component: B2G49_09680.
* 2-Carboxy-2,5-dihydro-5-oxofuran-2-acetate <=> 3-Carboxy-cis,cis-muconate (R03307, EC 5.5.1.2). Catalysed by 3-carboxy-cis,cis-muconate cycloisomerase: B2G49_18425.
* 2-Carboxy-2,5-dihydro-5-oxofuran-2-acetate <=> 2-Oxo-2,3-dihydrofuran-5-acetate. 2-Carboxy-2,5-dihydro-5-oxofuran-2-acetate <=> 2-Oxo-2,3-dihydrofuran-5-acetate + CO2 (R03470, EC 4.1.1.44). Catalysed by 4-carboxymuconolactone decarboxylase: B2G49_01195; 3-oxoadipate enol-lactonase / 4-carboxymuconolactone decarboxylase: B2G49_18405.
* 3-Hydroxy-3-(4-methylpent-3-en-1-yl)glutaryl-CoA <=> 7-Methyl-3-oxo-6-octenoyl-CoA. 3-Hydroxy-3-(4-methylpent-3-en-1-yl)glutaryl-CoA <=> 7-Methyl-3-oxo-6-octenoyl-CoA + Acetate (R08090, EC 4.1.3.4). Catalysed by hydroxymethylglutaryl-CoA lyase: B2G49_05770, B2G49_14645.
* 7-Methyl-3-oxo-6-octenoyl-CoA <=> 5-Methylhex-4-enoyl-CoA + Acetyl-CoA. 7-Methyl-3-oxo-6-octenoyl-CoA + CoA <=> 5-Methylhex-4-enoyl-CoA + Acetyl-CoA (R08091, EC 2.3.1.16). Catalysed by acetyl-CoA acyltransferase: B2G49_09955, B2G49_18280.
* (2E)-5-Methylhexa-2,4-dienoyl-CoA <=> 3-Hydroxy-5-methylhex-4-enoyl-CoA. (2E)-5-Methylhexa-2,4-dienoyl-CoA + H2O <=> 3-Hydroxy-5-methylhex-4-enoyl-CoA (R08093, EC 4.2.1.17). Catalysed by enoyl-CoA hydratase: B2G49_16845; 3-hydroxyacyl-CoA dehydrogenase / enoyl-CoA hydratase / 3-hydroxybutyryl-CoA epimerase / enoyl-CoA isomerase: B2G49_09960.
* 3-Hydroxy-5-methylhex-4-enoyl-CoA <=> 5-Methyl-3-oxo-4-hexenoyl-CoA. 3-Hydroxy-5-methylhex-4-enoyl-CoA + NAD+ <=> 5-Methyl-3-oxo-4-hexenoyl-CoA + NADH + H+ (R08094, EC 1.1.1.35). Catalysed by 3-hydroxyacyl-CoA dehydrogenase / enoyl-CoA hydratase / 3-hydroxybutyryl-CoA epimerase / enoyl-CoA isomerase: B2G49_09960.
* 5-Methyl-3-oxo-4-hexenoyl-CoA <=> 3-Methylcrotonyl-CoA. 5-Methyl-3-oxo-4-hexenoyl-CoA + CoA <=> 3-Methylcrotonyl-CoA + Acetyl-CoA (R08095, EC 2.3.1.16). Catalysed by acetyl-CoA acyltransferase: B2G49_09955, B2G49_18280.
* 2-Aminoethylphosphonate <=> Phosphonoacetaldehyde. 2-Aminoethylphosphonate + Pyruvate <=> Phosphonoacetaldehyde + L-Alanine (R04152, EC 2.6.1.37). Catalysed by 2-aminoethylphosphonate-pyruvate transaminase: B2G49_15980.
* O-Phospho-L-serine <=> 3-Phosphonooxypyruvate. O-Phospho-L-serine + 2-Oxoglutarate <=> 3-Phosphonooxypyruvate + L-Glutamate (R04173, EC 2.6.1.52). Catalysed by phosphoserine aminotransferase: B2G49_06770.
* 2,3,4,5-Tetrahydrodipicolinate <=> (2S,4S)-4-Hydroxy-2,3,4,5-tetrahydrodipicolinate. 2,3,4,5-Tetrahydrodipicolinate + NAD+ + H2O <=> (2S,4S)-4-Hydroxy-2,3,4,5-tetrahydrodipicolinate + NADH + H+ (R04198, EC 1.17.1.8). Catalysed by 4-hydroxy-tetrahydrodipicolinate reductase: B2G49_20850.
* 2,3,4,5-Tetrahydrodipicolinate <=> (2S,4S)-4-Hydroxy-2,3,4,5-tetrahydrodipicolinate. 2,3,4,5-Tetrahydrodipicolinate + NADP+ + H2O <=> (2S,4S)-4-Hydroxy-2,3,4,5-tetrahydrodipicolinate + NADPH + H+ (R04199, EC 1.17.1.8). Catalysed by 4-hydroxy-tetrahydrodipicolinate reductase: B2G49_20850.
* 3-Chloro-cis,cis-muconate <=> Protoanemonin. 3-Chloro-cis,cis-muconate <=> Protoanemonin + Hydrochloric acid + CO2 (R05390, EC 5.5.1.1). Catalysed by muconate cycloisomerase: B2G49_18170.
* 2,3,4,5-Tetrahydrodipicolinate <=> N-Succinyl-2-L-amino-6-oxoheptanedioate. Succinyl-CoA + 2,3,4,5-Tetrahydrodipicolinate + H2O <=> CoA + N-Succinyl-2-L-amino-6-oxoheptanedioate (R04365, EC 2.3.1.117). Catalysed by 2,3,4,5-tetrahydropyridine-2,6-dicarboxylate N-succinyltransferase: B2G49_13965.
* N-Succinyl-LL-2,6-diaminoheptanedioate <=> N-Succinyl-2-L-amino-6-oxoheptanedioate. N-Succinyl-LL-2,6-diaminoheptanedioate + 2-Oxoglutarate <=> N-Succinyl-2-L-amino-6-oxoheptanedioate + L-Glutamate (R04475, EC 2.6.1.17). Catalysed by acetylornithine/N-succinyldiaminopimelate aminotransferase: B2G49_02035, B2G49_02625; N-succinyldiaminopimelate aminotransferase: B2G49_13955.
* Ethanol <=> Acetaldehyde. Ethanol + 2 Ferricytochrome c <=> 2 Ferrocytochrome c + Acetaldehyde + 2 H+ (R05198, EC 1.1.2.8). Catalysed by alcohol dehydrogenase (cytochrome c): B2G49_16185.
* 2-Chloroethanol <=> Chloroacetaldehyde. 2-Chloroethanol + 2 Ferricytochrome c <=> Chloroacetaldehyde + 2 Ferrocytochrome c + 2 H+ (R05285, EC 1.1.2.8). Catalysed by alcohol dehydrogenase (cytochrome c): B2G49_16185.
* Chloroacetaldehyde <=> Chloroacetic acid. Chloroacetaldehyde + NAD+ + H2O <=> Chloroacetic acid + NADH + H+ (R05286, EC 1.2.1.3). Catalysed by aldehyde dehydrogenase (NAD+): B2G49_15590, B2G49_15635, B2G49_18605.
* Chloroacetic acid <=> Glycolate. Chloroacetic acid + H2O <=> Glycolate + Hydrochloric acid (R05287, EC 3.8.1.2). Catalysed by 2-haloacid dehalogenase: B2G49_11585.
* 4-Methylmuconolactone <=> 3-Methyl-cis,cis-hexadienedioate (R05300, EC 5.5.1.1). Catalysed by muconate cycloisomerase: B2G49_18170.
* trans-3-Chloro-2-propene-1-ol <=> trans-3-Chloroallyl aldehyde. trans-3-Chloro-2-propene-1-ol + NAD+ <=> trans-3-Chloroallyl aldehyde + NADH + H+ (R05233, EC 1.1.1.1). Catalysed by alcohol dehydrogenase: B2G49_18730; S-(hydroxymethyl)glutathione dehydrogenase / alcohol dehydrogenase: B2G49_00945, B2G49_12380; alcohol dehydrogenase, propanol-preferring: B2G49_00630.
* trans-3-Chloroallyl aldehyde <=> trans-3-Chloroacrylic acid. trans-3-Chloroallyl aldehyde + H2O <=> trans-3-Chloroacrylic acid + 2 H+ (R05237, EC 1.2.1.3). Catalysed by aldehyde dehydrogenase (NAD+): B2G49_15590, B2G49_15635, B2G49_18605.
* cis-3-Chloro-2-propene-1-ol <=> cis-3-Chloroallyl aldehyde. cis-3-Chloro-2-propene-1-ol + NAD+ <=> cis-3-Chloroallyl aldehyde + NADH + H+ (R05234, EC 1.1.1.1). Catalysed by alcohol dehydrogenase: B2G49_18730; S-(hydroxymethyl)glutathione dehydrogenase / alcohol dehydrogenase: B2G49_00945, B2G49_12380; alcohol dehydrogenase, propanol-preferring: B2G49_00630.
* cis-3-Chloroallyl aldehyde <=> cis-3-Chloroacrylic acid. cis-3-Chloroallyl aldehyde + H2O <=> cis-3-Chloroacrylic acid + 2 H+ (R05238, EC 1.2.1.3). Catalysed by aldehyde dehydrogenase (NAD+): B2G49_15590, B2G49_15635, B2G49_18605.
* Benzoylacetyl-CoA <=> Benzoyl-CoA. Benzoylacetyl-CoA + CoA <=> Benzoyl-CoA + Acetyl-CoA (R05506, EC 2.3.1.16). Catalysed by acetyl-CoA acyltransferase: B2G49_09955, B2G49_18280.
* 3-(3-Hydroxyphenyl)propanoic acid <=> 3-(2,3-Dihydroxyphenyl)propanoate. 3-(3-Hydroxyphenyl)propanoic acid + Oxygen + NADH + H+ <=> 3-(2,3-Dihydroxyphenyl)propanoate + H2O + NAD+ (R06786, EC 1.14.13.127). Catalysed by 3-(3-hydroxy-phenyl)propionate hydroxylase: B2G49_16930.
* 4-Chlorocatechol <=> 3-Chloro-cis,cis-muconate. 4-Chlorocatechol + Oxygen <=> 3-Chloro-cis,cis-muconate (R04258, EC 1.13.11.1). Catalysed by catechol 1,2-dioxygenase: B2G49_18130, B2G49_18160.
* Lactoyl-CoA <=> (S)-Lactate. Lactoyl-CoA + Acetate <=> (S)-Lactate + Acetyl-CoA (R05508, EC 2.8.3.1). Catalysed by propionate CoA-transferase: B2G49_18285.
* D-Mannonate <=> 2-Dehydro-3-deoxy-D-gluconate. D-Mannonate <=> 2-Dehydro-3-deoxy-D-gluconate + H2O (R05606, EC 4.2.1.8). Catalysed by mannonate dehydratase: B2G49_04640; mannonate dehydratase: B2G49_04610.
* Ferulate <=> Feruloyl-CoA. Ferulate + CoA + ATP <=> Feruloyl-CoA + Products of ATP breakdown (R05744, EC 6.2.1.34). Catalysed by trans-feruloyl-CoA synthase: B2G49_18340, B2G49_20350.
* 1-Hydroxy-2-naphthoate <=> Naphthalene-1,2-diol. 1-Hydroxy-2-naphthoate + NADH + H+ + Oxygen <=> Naphthalene-1,2-diol + CO2 + NAD+ + H2O (R05632, EC 1.14.13.1). Catalysed by salicylate hydroxylase: B2G49_18175.
* 3-Methylsalicylate <=> 2,3-Dihydroxytoluene. 3-Methylsalicylate + Oxygen + NADH + H+ <=> 2,3-Dihydroxytoluene + NAD+ + CO2 + H2O (R06915, EC 1.14.13.1). Catalysed by salicylate hydroxylase: B2G49_18175.
* 1-Hydroxymethylnaphthalene <=> 1-Naphthaldehyde. 1-Hydroxymethylnaphthalene + NAD+ <=> 1-Naphthaldehyde + NADH + H+ (R06917, EC 1.1.1.1). Catalysed by alcohol dehydrogenase: B2G49_18730; S-(hydroxymethyl)glutathione dehydrogenase / alcohol dehydrogenase: B2G49_00945, B2G49_12380; alcohol dehydrogenase, propanol-preferring: B2G49_00630.
* (2-Naphthyl)methanol <=> 2-Naphthaldehyde. (2-Naphthyl)methanol + NAD+ <=> 2-Naphthaldehyde + NADH + H+ (R06927, EC 1.1.1.1). Catalysed by alcohol dehydrogenase: B2G49_18730; S-(hydroxymethyl)glutathione dehydrogenase / alcohol dehydrogenase: B2G49_00945, B2G49_12380; alcohol dehydrogenase, propanol-preferring: B2G49_00630.
* 4-Hydroxymethylsalicylate <=> 4-Hydroxymethylcatechol. 4-Hydroxymethylsalicylate + Oxygen + NADH + H+ <=> 4-Hydroxymethylcatechol + NAD+ + H2O + CO2 (R06936, EC 1.14.13.1). Catalysed by salicylate hydroxylase: B2G49_18175.
* 4-Methylsalicylate <=> 4-Methylcatechol. 4-Methylsalicylate + Oxygen + NADH + H+ <=> 4-Methylcatechol + NAD+ + H2O + CO2 (R06939, EC 1.14.13.1). Catalysed by salicylate hydroxylase: B2G49_18175.
* 2-Phenylacetamide <=> Phenylacetic acid. 2-Phenylacetamide + H2O <=> Phenylacetic acid + Ammonia (R02540, EC 3.5.1.4). Catalysed by amidase: B2G49_04600, amiE.
* Benzamide <=> Benzoate. Benzamide + H2O <=> Benzoate + Ammonia (R05590, EC 3.5.1.4). Catalysed by amidase: B2G49_04600, amiE.
* 2-Fluorobenzoate <=> 2-Fluorocyclohexadiene-cis,cis-1,2-diol-1-carboxylate. 2-Fluorobenzoate + NADH + H+ + Oxygen <=> 2-Fluorocyclohexadiene-cis,cis-1,2-diol-1-carboxylate + NAD+ (R08100, EC 1.14.12.10). Catalysed by benzoate/toluate 1,2-dioxygenase subunit alpha: B2G49_18155; benzoate/toluate 1,2-dioxygenase subunit beta: B2G49_18150.
* 2-Fluorobenzoate <=> 6-Fluorocyclohexadiene-cis,cis-1,2-diol-1-carboxylate. 2-Fluorobenzoate + NADH + H+ + Oxygen <=> 6-Fluorocyclohexadiene-cis,cis-1,2-diol-1-carboxylate + NAD+ (R08101, EC 1.14.12.10). Catalysed by benzoate/toluate 1,2-dioxygenase subunit alpha: B2G49_18155; benzoate/toluate 1,2-dioxygenase subunit beta: B2G49_18150.
* 3-Fluorocatechol <=> 2-Fluoro-cis,cis-muconate. 3-Fluorocatechol + Oxygen <=> 2-Fluoro-cis,cis-muconate (R08114, EC 1.13.11.1). Catalysed by catechol 1,2-dioxygenase: B2G49_18130, B2G49_18160.
* 4-Fluorocatechol <=> 3-Fluoro-cis,cis-muconate. 4-Fluorocatechol + Oxygen <=> 3-Fluoro-cis,cis-muconate (R08115, EC 1.13.11.1). Catalysed by catechol 1,2-dioxygenase: B2G49_18130, B2G49_18160.
* 3-Fluoro-cis,cis-muconate <=> 4-Fluoromuconolactone (R08116, EC 5.5.1.1). Catalysed by muconate cycloisomerase: B2G49_18170.
* 3-Fluorobenzoate <=> 3-Fluorocyclohexadiene-cis,cis-1,2-diol-1-carboxylate. 3-Fluorobenzoate + NADH + Oxygen + H+ <=> 3-Fluorocyclohexadiene-cis,cis-1,2-diol-1-carboxylate + NAD+ (R08108, EC 1.14.12.10). Catalysed by benzoate/toluate 1,2-dioxygenase subunit alpha: B2G49_18155; benzoate/toluate 1,2-dioxygenase subunit beta: B2G49_18150.
* 3-Fluorocyclohexadiene-cis,cis-1,2-diol-1-carboxylate <=> 3-Fluorocatechol. 3-Fluorocyclohexadiene-cis,cis-1,2-diol-1-carboxylate + NAD+ <=> 3-Fluorocatechol + NADH + CO2 + H+ (R08111, EC 1.3.1.25). Catalysed by dihydroxycyclohexadiene carboxylate dehydrogenase: benD.
* 3-Fluorobenzoate <=> 5-Fluorocyclohexadiene-cis,cis-1,2-diol-1-carboxylate. 3-Fluorobenzoate + NADH + H+ + Oxygen <=> 5-Fluorocyclohexadiene-cis,cis-1,2-diol-1-carboxylate + NAD+ (R08109, EC 1.14.12.10). Catalysed by benzoate/toluate 1,2-dioxygenase subunit alpha: B2G49_18155; benzoate/toluate 1,2-dioxygenase subunit beta: B2G49_18150.
* 5-Fluorocyclohexadiene-cis,cis-1,2-diol-1-carboxylate <=> 4-Fluorocatechol. 5-Fluorocyclohexadiene-cis,cis-1,2-diol-1-carboxylate + NAD+ <=> 4-Fluorocatechol + NADH + CO2 + H+ (R08112, EC 1.3.1.25). Catalysed by dihydroxycyclohexadiene carboxylate dehydrogenase: benD.
* 4-Fluorobenzoate <=> 4-Fluorocyclohexadiene-cis,cis-1,2-diol-1-carboxylate. 4-Fluorobenzoate + NADH + H+ + Oxygen <=> 4-Fluorocyclohexadiene-cis,cis-1,2-diol-1-carboxylate + NAD+ (R08110, EC 1.14.12.10). Catalysed by benzoate/toluate 1,2-dioxygenase subunit alpha: B2G49_18155; benzoate/toluate 1,2-dioxygenase subunit beta: B2G49_18150.
* 4-Fluorocyclohexadiene-cis,cis-1,2-diol-1-carboxylate <=> 4-Fluorocatechol. 4-Fluorocyclohexadiene-cis,cis-1,2-diol-1-carboxylate + NAD+ <=> 4-Fluorocatechol + NADH + CO2 + H+ (R08113, EC 1.3.1.25). Catalysed by dihydroxycyclohexadiene carboxylate dehydrogenase: benD.
* 2-Dehydro-3-deoxy-L-fuconate <=> 2,4-Diketo-3-deoxy-L-fuconate. 2-Dehydro-3-deoxy-L-fuconate + NAD+ <=> 2,4-Diketo-3-deoxy-L-fuconate + NADH + H+ (R10690, EC 1.1.1.434). Catalysed by 2-dehydro-3-deoxy-L-fuconate 4-dehydrogenase: B2G49_04705.
* Tetrachlorocatechol <=> Tetrachloro-cis,cis-muconate. Tetrachlorocatechol + Oxygen <=> Tetrachloro-cis,cis-muconate (R09134, EC 1.13.11.1). Catalysed by catechol 1,2-dioxygenase: B2G49_18130, B2G49_18160.
* 1D-chiro-Inositol <=> 1-Keto-D-chiro-inositol. 1D-chiro-Inositol + NAD+ <=> 1-Keto-D-chiro-inositol + NADH + H+ (R09951, EC 1.1.1.369). Catalysed by myo-inositol 2-dehydrogenase / D-chiro-inositol 1-dehydrogenase: B2G49_15950.
* Oxamate <=> Ammonia + Oxalate. Oxamate + H2O <=> Oxalate + Ammonia (R11617, EC 3.5.1.126). Catalysed by oxamate amidohydrolase: B2G49_03530.
* 3,24-Dioxocholest-4-en-26-oyl-CoA <=> 3-Oxochol-4-en-24-oyl-CoA. 3,24-Dioxocholest-4-en-26-oyl-CoA + CoA <=> 3-Oxochol-4-en-24-oyl-CoA + Propanoyl-CoA (R13467, EC 2.3.1.16). Catalysed by acetyl-CoA acyltransferase: B2G49_09955, B2G49_18280.
* 3,22-Dioxochol-4-en-24-oyl-CoA <=> 3-Oxopregnene-20-carboxyl-CoA. 3,22-Dioxochol-4-en-24-oyl-CoA + CoA <=> 3-Oxopregnene-20-carboxyl-CoA + Acetyl-CoA (R13471, EC 2.3.1.16). Catalysed by acetyl-CoA acyltransferase: B2G49_09955, B2G49_18280.
* 3-[(3aS,4S,5R,7aS)-5-Hydroxy-7a-methyl-1-oxooctahydro-1H-inden-4-yl]-3-oxopropanoyl-CoA <=> (3aS,4S,5R,7aS)-5-Hydroxy-7a-methyl-1-oxooctahydro-1H-indene-4-carboxyl-CoA + Acetyl-CoA. 3-[(3aS,4S,5R,7aS)-5-Hydroxy-7a-methyl-1-oxooctahydro-1H-inden-4-yl]-3-oxopropanoyl-CoA + CoA <=> (3aS,4S,5R,7aS)-5-Hydroxy-7a-methyl-1-oxooctahydro-1H-indene-4-carboxyl-CoA + Acetyl-CoA (R13479, EC 2.3.1.16). Catalysed by acetyl-CoA acyltransferase: B2G49_09955, B2G49_18280.
* 9-Carboxy-6-methyl-3,7-dioxononanoyl-CoA <=> 7-Carboxy-4-methyl-5-oxoheptanoyl-CoA. 9-Carboxy-6-methyl-3,7-dioxononanoyl-CoA + CoA <=> 7-Carboxy-4-methyl-5-oxoheptanoyl-CoA + Acetyl-CoA (R13483, EC 2.3.1.16). Catalysed by acetyl-CoA acyltransferase: B2G49_09955, B2G49_18280.

[Modules complete in this genome]
* Ectoine biosynthesis, aspartate => ectoine (M00033)
* Pentose phosphate pathway, non-oxidative phase, fructose-6P => ribose-5P (M00007)
* Entner-Doudoroff pathway, glucose-6P => glyceraldehyde-3P + pyruvate (M00008)
* Dissimilatory nitrate reduction, nitrate => ammonia (M00530)
* Benzoate degradation, benzoate => catechol / methylbenzoate => methylcatechol (M00551)
* Nicotinate degradation, nicotinate => fumarate (M00622)
* Catechol ortho-cleavage, catechol => 3-oxoadipate (M00568)
* Phosphate acetyltransferase-acetate kinase pathway, acetyl-CoA => acetate (M00579)
* CAM (Crassulacean acid metabolism), dark (M00168)
* Ectoine degradation, ectoine => aspartate (M00919)
* Sulfide oxidation, sulfide => sulfur (M00985)
* Methylcitrate cycle (M00982)

[Related pathways]
* Glycolysis / Gluconeogenesis; Citrate cycle (TCA cycle); Pentose phosphate pathway; Fructose and mannose metabolism; Ascorbate and aldarate metabolism; Purine metabolism; Glycine, serine and threonine metabolism; Lysine biosynthesis; Lysine degradation; Tyrosine metabolism; Phenylalanine metabolism; Chlorocyclohexane and chlorobenzene degradation; Benzoate degradation; Fluorobenzoate degradation; Phosphonate and phosphinate metabolism; Inositol phosphate metabolism; Pyruvate metabolism; Dioxin degradation; Xylene degradation; Toluene degradation; Polycyclic aromatic hydrocarbon degradation; Chloroalkane and chloroalkene degradation; Naphthalene degradation; Aminobenzoate degradation; Glyoxylate and dicarboxylate metabolism; Nitrotoluene degradation; Styrene degradation; Methane metabolism; Carbon fixation by Calvin cycle; Other carbon fixation pathways; Vitamin B6 metabolism; Nicotinate and nicotinamide metabolism; Pinene, camphor and geraniol degradation; Nitrogen metabolism; Sulfur metabolism; Caprolactam degradation
